Metabolic pathways - Shigella boydii Sb227 (serotype 4) (part 6 of 9)
KEGG pathway sbo01100
Organism: Shigella boydii Sb227 (serotype 4) (Prokaryotes > Bacteria > Enterobacteria > Shigella)
The steps and any description are KEGG's general ones. This genome's genes are matched to them by orthology.

Further reactions
  3-Oxoadipyl-CoA <=> Succinyl-CoA. Succinyl-CoA + Acetyl-CoA <=> CoA + 3-Oxoadipyl-CoA (R00829, EC 2.3.1.16). Catalysed by acetyl-CoA acyltransferase: SBO_2380, fadA.
  3,4-Dihydroxy-L-phenylalanine <=> 4,5-seco-Dopa. 3,4-Dihydroxy-L-phenylalanine + Oxygen <=> 4,5-seco-Dopa (R08836, EC 1.13.11.-). Catalysed by 4,5-DOPA dioxygenase extradiol: ygiD (SBO_2897).
  Coproporphyrin III <=> Fe-coproporphyrin III. Fe-coproporphyrin III + 2 H+ <=> Coproporphyrin III + Fe2+ (R11329, EC 4.99.1.9). Catalysed by protoporphyrin/coproporphyrin ferrochelatase: hemH.
  (Z)-But-2-ene-1,2,3-tricarboxylate <=> (2S,3R)-3-Hydroxybutane-1,2,3-tricarboxylate. (2S,3R)-3-Hydroxybutane-1,2,3-tricarboxylate <=> (Z)-But-2-ene-1,2,3-tricarboxylate + H2O (R04425, EC 4.2.1.99). Catalysed by aconitate hydratase 2 / 2-methylisocitrate dehydratase: acnB.
  L-Leucine <=> 4-Methyl-2-oxopentanoate. L-Leucine + 2-Oxoglutarate <=> 4-Methyl-2-oxopentanoate + L-Glutamate (R01090, EC 2.6.1.42). Catalysed by branched-chain amino acid aminotransferase: ilvE.
  Oxaloacetate <=> L-Aspartate. L-Aspartate + 2-Oxoglutarate <=> Oxaloacetate + L-Glutamate (R00355, EC 2.6.1.1). Catalysed by aspartate aminotransferase: aspC.
  Pyruvate <=> L-Alanine. L-Alanine + 2-Oxoglutarate <=> Pyruvate + L-Glutamate (R00258, EC 2.6.1.2). Catalysed by alanine-synthesizing transaminase: SBO_2323.
  N-Acetyl-L-citrulline <=> L-Citrulline. N-Acetyl-L-citrulline + H2O <=> Acetate + L-Citrulline (R09107, EC 3.5.1.16). Catalysed by acetylornithine deacetylase: argE.
  Anthraniloyl-CoA <=> 2-Methylquinolin-4-ol. Anthraniloyl-CoA + 2 Malonyl-CoA <=> 2-Methylquinolin-4-ol + 3 CO2 + 3 CoA (R12049, EC 2.3.1.-). Catalysed by acyl carrier protein: acpP (SBO_1969).
  Indoleglycerol phosphate <=> Indole. Indoleglycerol phosphate <=> Indole + D-Glyceraldehyde 3-phosphate (R02340, EC 4.2.1.20). Catalysed by tryptophan synthase alpha chain: trpA; tryptophan synthase beta chain: trpB.
  5,10-Methylenetetrahydrofolate <=> 5-Methyltetrahydrofolate. 5-Methyltetrahydrofolate + NAD+ <=> 5,10-Methylenetetrahydrofolate + NADH + H+ (R07168, EC 1.5.1.54). Catalysed by methylenetetrahydrofolate reductase (NADH): metF (SBO_3961).
  Cadaverine <=> 5-Aminopentanal. Cadaverine + 2-Oxoglutarate <=> 5-Aminopentanal + L-Glutamate (R12214, EC 2.6.1.82). Catalysed by putrescine aminotransferase: ygjG (SBO_2932).
  Thiamin monophosphate <=> Thiamine. Thiamin monophosphate + H2O <=> Thiamine + Orthophosphate (R02135, EC 3.1.3.1, 3.1.3.100). Catalysed by alkaline phosphatase: phoA; ribosome biogenesis GTPase / thiamine phosphate phosphatase: yjeQ (SBO_4296).
  Uracil <=> 5,6-Dihydrouracil. 5,6-Dihydrouracil + NAD+ <=> Uracil + NADH + H+ (R00977, EC 1.3.1.1). Catalysed by dihydropyrimidine dehydrogenase (NAD+) subunit PreT: SBO_0995.
  5,6-Dihydrouracil <=> 3-Ureidopropionate. 5,6-Dihydrouracil + H2O <=> 3-Ureidopropionate (R02269, EC 3.5.2.2). Catalysed by dihydropyrimidinase: SBO_3111.
  Thymine <=> (R)-5,6-Dihydrothymine. (R)-5,6-Dihydrothymine + NAD+ <=> Thymine + NADH + H+ (R11026, EC 1.3.1.1). Catalysed by dihydropyrimidine dehydrogenase (NAD+) subunit PreT: SBO_0995.
  (R)-5,6-Dihydrothymine <=> (R)-3-Ureidoisobutyrate. (R)-5,6-Dihydrothymine + H2O <=> (R)-3-Ureidoisobutyrate (R03055, EC 3.5.2.2). Catalysed by dihydropyrimidinase: SBO_3111.
  (S)-Malate <=> Glyoxylate. (S)-Malate + CoA <=> Acetyl-CoA + H2O + Glyoxylate (R00472, EC 2.3.3.9). Catalysed by malate synthase: aceB (SBO_4034).
  L-Threonine <=> 2-Oxobutanoate. L-Threonine <=> 2-Oxobutanoate + Ammonia (R00996, EC 4.3.1.19). Catalysed by threonine dehydratase: tdcB (SBO_2982), ilvA (SBO_3783).
  7,8-Dihydroneopterin 3'-triphosphate <=> 6-Pyruvoyltetrahydropterin. 7,8-Dihydroneopterin 3'-triphosphate <=> 6-Pyruvoyltetrahydropterin + Triphosphate (R04286, EC 4.2.3.12). Catalysed by 6-pyruvoyltetrahydropterin/6-carboxytetrahydropterin synthase: ygcM.
  N-Acetyl-D-mannosamine <=> N-Acetyl-D-mannosamine 6-phosphate. ATP + N-Acetyl-D-mannosamine <=> ADP + N-Acetyl-D-mannosamine 6-phosphate (R02705, EC 2.7.1.60). Catalysed by N-acylmannosamine kinase: yhcI (SBO_3167).
  Ammonia <=> L-Glutamine. ATP + L-Glutamate + Ammonia <=> ADP + Orthophosphate + L-Glutamine (R00253, EC 6.3.1.2). Catalysed by glutamine synthetase: glnA (SBO_3882).
  (2R)-3-Sulfolactate <=> 3-Sulfopyruvate. (2R)-3-Sulfolactate + NAD+ <=> 3-Sulfopyruvate + NADH + H+ (R07136, EC 1.1.1.37). Catalysed by malate dehydrogenase: mdh.
  O-Phospho-L-homoserine <=> L-Threonine. O-Phospho-L-homoserine + H2O <=> L-Threonine + Orthophosphate (R01466, EC 4.2.3.1). Catalysed by threonine synthase: thrC (SBO_0003).
  Reduced FMN <=> FMN. Reduced FMN + NAD+ <=> FMN + NADH + H+ (R05705, EC 1.5.1.36, 1.5.1.41). Catalysed by flavin reductase (NADH): hpaC (SBO_4403); NAD(P)H-flavin reductase: ubiB (SBO_3856).
  D-Galacturonate <=> D-Tagaturonate (R01983, EC 5.3.1.12). Catalysed by glucuronate isomerase: uxaC.
  1-Dephospho-KDO2-lipid A <=> 1-PEtN-KDO2-lipid A. Phosphatidylethanolamine + 1-Dephospho-KDO2-lipid A <=> Diacylglycerol + 1-PEtN-KDO2-lipid A (R12202, EC 2.7.8.43). Catalysed by lipid A ethanolaminephosphotransferase: yjdB (SBO_4141).
  Uracil <=> (Z)-3-Ureidoacrylate peracid. Uracil + Reduced FMN + Oxygen <=> (Z)-3-Ureidoacrylate peracid + FMN (R09936, EC 1.14.99.46). Catalysed by pyrimidine oxygenase: SBO_2045.
  L-Serine <=> Pyruvate. L-Serine <=> Pyruvate + Ammonia (R00220, EC 4.3.1.17, 4.3.1.19). Catalysed by L-serine dehydratase: sdaA (SBO_1270), sdaB (SBO_2678), SBO_2977; threonine dehydratase: tdcB, ilvA.
  8-Amino-7-(carboxyamino)nonanoate <=> Dethiobiotin. 8-Amino-7-(carboxyamino)nonanoate + ATP <=> Dethiobiotin + ADP + Orthophosphate (R12934, EC 6.3.3.3). Catalysed by dethiobiotin synthetase: bioD, SBO_1543.
  Decaprenol phosphate + UDP-N-acetyl-D-glucosamine <=> GlcNAc-pyrophosphoryldecaprenol. UDP-N-acetyl-D-glucosamine + Decaprenol phosphate <=> UMP + GlcNAc-pyrophosphoryldecaprenol (R12075, EC 2.7.8.35). Catalysed by UDP-GlcNAc:undecaprenyl-phosphate/decaprenyl-phosphate GlcNAc-1-phosphate transferase: rfe (SBO_3795).
  S-Adenosyl-L-methionine <=> S-Adenosyl-L-homocysteine. S-Adenosyl-L-methionine + DNA cytosine <=> S-Adenosyl-L-homocysteine + 5-Methylcytosine in DNA (R04858, EC 2.1.1.37). Catalysed by DNA (cytosine-5)-methyltransferase 1: dcm (SBO_1047).
  1D-myo-Inositol 3-phosphate <=> myo-Inositol. 1D-myo-Inositol 3-phosphate + H2O <=> myo-Inositol + Orthophosphate (R01187, EC 3.1.3.25). Catalysed by myo-inositol-1(or 4)-monophosphatase: suhB (SBO_2557).
  6-Phospho-D-gluconate <=> 2-Dehydro-3-deoxy-6-phospho-D-gluconate. 6-Phospho-D-gluconate <=> 2-Dehydro-3-deoxy-6-phospho-D-gluconate + H2O (R02036, EC 4.2.1.12). Catalysed by phosphogluconate dehydratase: edd (SBO_1159).
  (S)-Malate <=> Pyruvate + CO2. (S)-Malate + NADP+ <=> Pyruvate + CO2 + NADPH + H+ (R00216, EC 1.1.1.40). Catalysed by malate dehydrogenase (oxaloacetate-decarboxylating)(NADP+): SBO_2478.
  sn-Glycerol 3-phosphate <=> 1-Acyl-sn-glycerol 3-phosphate. sn-Glycerol 3-phosphate + Acyl-CoA <=> 1-Acyl-sn-glycerol 3-phosphate + CoA (R00851, EC 2.3.1.15). Catalysed by glycerol-3-phosphate O-acyltransferase: plsB (SBO_4076).
  1-Acyl-sn-glycerol 3-phosphate <=> Phosphatidate. Phosphatidate + CoA <=> 1-Acyl-sn-glycerol 3-phosphate + Acyl-CoA (R02241, EC 2.3.1.51). Catalysed by 1-acyl-sn-glycerol-3-phosphate acyltransferase: plsC (SBO_2880).
  (S)-1-Pyrroline-5-carboxylate <=> L-Proline. L-Proline + NAD+ <=> (S)-1-Pyrroline-5-carboxylate + NADH + H+ (R01248, EC 1.5.1.2). Catalysed by pyrroline-5-carboxylate reductase: proC.
  1,6-Anhydro-N-acetyl-beta-muramate <=> N-Acetylmuramic acid 6-phosphate. ATP + 1,6-Anhydro-N-acetyl-beta-muramate + H2O <=> ADP + N-Acetylmuramic acid 6-phosphate (R12755, EC 2.7.1.170). Catalysed by anhydro-N-acetylmuramic acid kinase: SBO_1494.
  Prephenate <=> L-Arogenate. Oxaloacetate + L-Arogenate <=> L-Aspartate + Prephenate (R01731, EC 2.6.1.57). Catalysed by aromatic-amino-acid transaminase: tyrB.
  alpha-D-Glucose 6-phosphate <=> D-Glucose 1-phosphate. D-Glucose 1-phosphate <=> alpha-D-Glucose 6-phosphate (R00959, EC 5.4.2.2). Catalysed by phosphoglucomutase: pgm.
  Pectin <=> Pectate. Pectin + n H2O <=> n Methanol + Pectate (R02362, EC 3.1.1.11). Catalysed by pectinesterase: ybhC (SBO_0659).
  L-Ornithine <=> D-Ornithine (R00672, EC 5.1.1.10). Catalysed by amino-acid racemase: ygeA.
  L-Arogenate <=> L-Phenylalanine. L-Arogenate <=> L-Phenylalanine + H2O + CO2 (R00691, EC 4.2.1.51). Catalysed by chorismate mutase / prephenate dehydratase: pheA.
  N-Acetyl-D-glucosamine <=> N-Acetyl-D-glucosamine 6-phosphate. ATP + N-Acetyl-D-glucosamine <=> ADP + N-Acetyl-D-glucosamine 6-phosphate (R01201, EC 2.7.1.59). Catalysed by N-acetylglucosamine kinase: ycfX (SBO_1942).
  L-Ornithine <=> Putrescine. L-Ornithine <=> Putrescine + CO2 (R00670, EC 4.1.1.17). Catalysed by ornithine decarboxylase: speF (SBO_0554).
  UDP-glucuronate <=> UDP-D-galacturonate (R01385, EC 5.1.3.6). Catalysed by UDP-glucuronate 4-epimerase: SBO_0856.
  Hexadecanoic acid <=> Palmitoyl-CoA. ATP + Hexadecanoic acid + CoA <=> AMP + Palmitoyl-CoA + Diphosphate (R01280, EC 6.2.1.3). Catalysed by long-chain-fatty-acid---CoA ligase: fadD (SBO_1283).
  Ubiquinone + NADH + H+ => Ubiquinol + NAD+. Ubiquinone + NADH + H+ + 4 H+ <=> Ubiquinol + NAD+ + 4 H+ (R11945, EC 7.1.1.2). Catalysed by NADH-quinone oxidoreductase subunit A: nuoA (SBO_2321); NADH-quinone oxidoreductase subunit B: nuoB (SBO_2320); NADH-quinone oxidoreductase subunit E: nuoE (SBO_2318); NADH-quinone oxidoreductase subunit F: nuoF (SBO_2317); NADH-quinone oxidoreductase subunit G: nuoG (SBO_2316); NADH-quinone oxidoreductase subunit H: nuoH (SBO_2315); NADH-quinone oxidoreductase subunit I: nuoI (SBO_2314); NADH-quinone oxidoreductase subunit J: nuoJ (SBO_2313); NADH-quinone oxidoreductase subunit K: nuoK (SBO_2312); NADH-quinone oxidoreductase subunit L: nuoL (SBO_2311); NADH-quinone oxidoreductase subunit M: nuoM (SBO_2310); NADH-quinone oxidoreductase subunit N: nuoN (SBO_2309); NADH-quinone oxidoreductase subunit C/D: nuoC (SBO_2319).
  D-Ribose 5-phosphate <=> 5-Phospho-alpha-D-ribose 1-diphosphate. ATP + D-Ribose 5-phosphate <=> AMP + 5-Phospho-alpha-D-ribose 1-diphosphate (R01049, EC 2.7.6.1). Catalysed by ribose-phosphate pyrophosphokinase: prsA (SBO_1860).
  2-Oxoadipate <=> Glutaryl-CoA. 2-Oxoadipate + CoA + NAD+ <=> Glutaryl-CoA + CO2 + NADH + H+ (R01933, EC 1.2.1.-). Catalysed by dihydrolipoyl dehydrogenase: lpdA; 2-oxoglutarate dehydrogenase E2 component (dihydrolipoamide succinyltransferase): sucB.
  Malonyl-[acyl-carrier protein] + Hexadecanoyl-[acp] <=> 3-Oxostearoyl-[acp]. Hexadecanoyl-[acp] + Malonyl-[acyl-carrier protein] <=> 3-Oxostearoyl-[acp] + Acyl-carrier protein + CO2 (R07762, EC 2.3.1.179, 2.3.1.41). Catalysed by 3-oxoacyl-[acyl-carrier-protein] synthase I: fabB; 3-oxoacyl-[acyl-carrier-protein] synthase II: fabF.
  3-Oxostearoyl-[acp] <=> (3R)-3-Hydroxyoctadecanoyl-[acyl-carrier protein]. 3-Oxostearoyl-[acp] + NADPH + H+ <=> (3R)-3-Hydroxyoctadecanoyl-[acyl-carrier protein] + NADP+ (R07763, EC 1.1.1.100). Catalysed by 3-oxoacyl-[acyl-carrier protein] reductase: fabG.
  (3R)-3-Hydroxyoctadecanoyl-[acyl-carrier protein] <=> (2E)-Octadecenoyl-[acp]. (3R)-3-Hydroxyoctadecanoyl-[acyl-carrier protein] <=> (2E)-Octadecenoyl-[acp] + H2O (R07764, EC 2.3.1.-, 4.2.1.-). Catalysed by 3-hydroxyacyl-[acyl-carrier-protein] dehydratase: fabZ.
  (2E)-Octadecenoyl-[acp] <=> Octadecanoyl-[acyl-carrier protein]. (2E)-Octadecenoyl-[acp] + NADH + H+ <=> Octadecanoyl-[acyl-carrier protein] + NAD+ (R07765, EC 1.3.1.9). Catalysed by enoyl-[acyl-carrier protein] reductase I: fabI.
  Octanoic acid <=> [Lipoyl-carrier protein E2]-N6-octanoyl-L-lysine. ATP + Octanoic acid + Lipoyl-carrier protein E2 <=> [Lipoyl-carrier protein E2]-N6-octanoyl-L-lysine + AMP + Diphosphate (R12429, EC 6.3.1.20). Catalysed by lipoate---protein ligase: lplA (SBO_4449).
  CoA <=> Acyl-carrier protein. CoA + Apo-[acyl-carrier protein] <=> Adenosine 3',5'-bisphosphate + Acyl-carrier protein (R01625, EC 2.7.8.7, 2.7.8.-). Catalysed by holo-[acyl-carrier protein] synthase: acpS (SBO_2591); enterobactin synthetase component D / holo-[acyl-carrier protein] synthase: entD (SBO_0443); 4'-phosphopantetheinyl transferase: yhhU (SBO_3472).
  Acyl-carrier protein <=> Pantetheine 4'-phosphate. Acyl-carrier protein + H2O <=> Pantetheine 4'-phosphate + Apo-[acyl-carrier protein] (R01623, EC 3.1.4.14). Catalysed by acyl carrier protein phosphodiesterase: yajB (SBO_0298).
  Pantetheine 4'-phosphate <=> Dephospho-CoA. Dephospho-CoA + H2O <=> Pantetheine 4'-phosphate + AMP (R03036, EC 3.6.1.9). Catalysed by nucleoside triphosphate diphosphatase: mazG (SBO_2662).
  (S)-3-Hydroxybutanoyl-CoA <=> (R)-3-Hydroxybutanoyl-CoA (R03276, EC 5.1.2.3). Catalysed by 3-hydroxyacyl-CoA dehydrogenase / enoyl-CoA hydratase / 3-hydroxybutyryl-CoA epimerase: SBO_2379.
  3-Oxopropanoate <=> beta-Alanine. beta-Alanine + 2-Oxoglutarate <=> 3-Oxopropanoate + L-Glutamate (R00908, EC 2.6.1.19). Catalysed by 4-aminobutyrate aminotransferase: goaG.
  Propanoyl-CoA <=> Propanoyl phosphate. Propanoyl-CoA + Orthophosphate <=> Propanoyl phosphate + CoA (R00921, EC 2.3.1.8). Catalysed by phosphate acetyltransferase: pta.
  Propanoyl-CoA <=> (S)-Methylmalonyl-CoA. (S)-Methylmalonyl-CoA <=> Propanoyl-CoA + CO2 (R00923, EC 4.1.1.-). Catalysed by methylmalonyl-CoA decarboxylase: ygfG (SBO_3075).
  Propanoyl-CoA <=> 2-Methylacetoacetyl-CoA. Propanoyl-CoA + Acetyl-CoA <=> CoA + 2-Methylacetoacetyl-CoA (R00927, EC 2.3.1.16). Catalysed by acetyl-CoA acyltransferase: SBO_2380, fadA.
  Propanoyl-CoA <=> Succinyl-CoA. Propanoyl-CoA + Succinate <=> Succinyl-CoA + Propanoate (R11773, EC 2.8.3.27). Catalysed by propionyl-CoA:succinyl-CoA transferase: ygfH (SBO_3074).
  2,5-Dichloro-4-oxohex-2-enedioate <=> 2,5-Dichloro-carboxymethylenebut-2-en-4-olide. 2,5-Dichloro-carboxymethylenebut-2-en-4-olide + H2O <=> 2,5-Dichloro-4-oxohex-2-enedioate (R06835, EC 3.1.1.45). Catalysed by carboxymethylenebutenolidase: SBO_3844.
  Fumarate <=> L-Aspartate. L-Aspartate <=> Fumarate + Ammonia (R00490, EC 4.3.1.1). Catalysed by aspartate ammonia-lyase: aspA (SBO_4317).
  L-Glutamate <=> L-Glutamine. L-Glutamine + H2O <=> L-Glutamate + Ammonia (R00256, EC 3.5.1.2, 6.3.5.5). Catalysed by glutaminase: ybaS (SBO_0387); carbamoyl-phosphate synthase large subunit: carB; carbamoyl-phosphate synthase small subunit: carA.
  2-Oxoglutaramate <=> 2-Oxoglutarate. 2-Oxoglutaramate + H2O <=> 2-Oxoglutarate + Ammonia (R00269, EC 3.5.1.3). Catalysed by omega-amidase: yafV (SBO_0208).
  L-Glutamate <=> D-Glutamate (R00260, EC 5.1.1.3). Catalysed by glutamate racemase: murI (SBO_3986).
  2-Oxoglutarate <=> L-Glutamate. 2 L-Glutamate + NADP+ <=> L-Glutamine + 2-Oxoglutarate + NADPH + H+ (R00114, EC 1.4.1.13). Catalysed by glutamate synthase (NADPH) large chain: gltB; glutamate synthase (NADPH) small chain: gltD.
  L-Glutamate <=> (S)-1-Pyrroline-5-carboxylate. (S)-1-Pyrroline-5-carboxylate + NAD+ + 2 H2O <=> L-Glutamate + NADH + H+ (R00707, EC 1.2.1.88). Catalysed by RHH-type transcriptional regulator, proline utilization regulon repressor / proline dehydrogenase / delta 1-pyrroline-5-carboxylate dehydrogenase: putA.
  Glyoxylate <=> 2-Hydroxy-3-oxopropanoate. 2 Glyoxylate <=> 2-Hydroxy-3-oxopropanoate + CO2 (R00013, EC 4.1.1.47). Catalysed by tartronate-semialdehyde synthase: gcl (SBO_0411).
  2-Hydroxy-3-oxopropanoate <=> 2-Dehydro-3-deoxy-D-glucarate. 2-Hydroxy-3-oxopropanoate + Pyruvate <=> 2-Dehydro-3-deoxy-D-glucarate (R03277, EC 4.1.2.20). Catalysed by 2-dehydro-3-deoxyglucarate aldolase: yhaF (SBO_2991).
  Glyoxylate <=> Glycolate. Glycolate + NADP+ <=> Glyoxylate + NADPH + H+ (R00465, EC 1.1.1.79). Catalysed by glyoxylate/hydroxypyruvate/2-ketogluconate reductase: yiaE; glyoxylate/hydroxypyruvate reductase: ycdW.
  (4R)-4-Hydroxy-2-oxoglutarate <=> L-erythro-4-Hydroxyglutamate. L-erythro-4-Hydroxyglutamate + 2-Oxoglutarate <=> (4R)-4-Hydroxy-2-oxoglutarate + L-Glutamate (R05052, EC 2.6.1.1). Catalysed by aspartate aminotransferase: aspC.
  L-erythro-4-Hydroxyglutamate <=> L-1-Pyrroline-3-hydroxy-5-carboxylate. L-1-Pyrroline-3-hydroxy-5-carboxylate + NAD+ + 2 H2O <=> L-erythro-4-Hydroxyglutamate + NADH + H+ (R04444, EC 1.2.1.88). Catalysed by RHH-type transcriptional regulator, proline utilization regulon repressor / proline dehydrogenase / delta 1-pyrroline-5-carboxylate dehydrogenase: putA.
  L-erythro-4-Hydroxyglutamate <=> L-1-Pyrroline-3-hydroxy-5-carboxylate. L-1-Pyrroline-3-hydroxy-5-carboxylate + NADP+ + 2 H2O <=> L-erythro-4-Hydroxyglutamate + NADPH + H+ (R04445, EC 1.2.1.88). Catalysed by RHH-type transcriptional regulator, proline utilization regulon repressor / proline dehydrogenase / delta 1-pyrroline-5-carboxylate dehydrogenase: putA.
  L-erythro-4-Hydroxyglutamate <=> L-4-Hydroxyglutamate semialdehyde. L-erythro-4-Hydroxyglutamate + NADH + H+ <=> L-4-Hydroxyglutamate semialdehyde + NAD+ + H2O (R05051, EC 1.2.1.88). Catalysed by RHH-type transcriptional regulator, proline utilization regulon repressor / proline dehydrogenase / delta 1-pyrroline-5-carboxylate dehydrogenase: putA.
  Glycolaldehyde <=> Glycolate. Glycolaldehyde + NAD+ + H2O <=> Glycolate + NADH + H+ (R01333, EC 1.2.1.21). Catalysed by lactaldehyde dehydrogenase / glycolaldehyde dehydrogenase: aldA (SBO_1672).
  Pyridoxine <=> Pyridoxine phosphate. ATP + Pyridoxine <=> ADP + Pyridoxine phosphate (R01909, EC 2.7.1.35). Catalysed by pyridoxine kinase: pdxY (SBO_1498).
  Glycine <=> L-2-Amino-3-oxobutanoic acid. Acetyl-CoA + Glycine <=> CoA + L-2-Amino-3-oxobutanoic acid (R00371, EC 2.3.1.29). Catalysed by glycine C-acetyltransferase: kbl (SBO_3623).
  Glycine <=> L-Threonine. L-Threonine <=> Glycine + Acetaldehyde (R00751, EC 4.1.2.48). Catalysed by threonine aldolase: ybjU (SBO_0803).
  L-Threonine <=> L-2-Amino-3-oxobutanoic acid. L-Threonine + NAD+ <=> L-2-Amino-3-oxobutanoic acid + NADH + H+ (R01465, EC 1.1.1.103). Catalysed by threonine 3-dehydrogenase: tdh (SBO_3622).
  Ammonia <=> Hydroxylamine. Ammonia + NAD+ + H2O <=> Hydroxylamine + NADH + H+ (R00143, EC 1.7.99.1). Catalysed by hydroxylamine reductase: ybjW (SBO_0806).
  Ammonia <=> Carbamoyl phosphate. ATP + Ammonia + HCO3- <=> ADP + Carbamoyl phosphate + H2O (R00150, EC 2.7.2.2). Catalysed by carbamate kinase: yqeA (SBO_3110).
  Pyruvate <=> (S)-Lactate. (S)-Lactate + 2 Ferricytochrome c <=> Pyruvate + 2 Ferrocytochrome c + 2 H+ (R00196, EC 1.1.2.3). Catalysed by L-lactate dehydrogenase (cytochrome): lldD (SBO_3610).
  Acetaldehyde <=> Acetate. Acetaldehyde + NADP+ + H2O <=> Acetate + NADPH + H+ (R00711, EC 1.2.1.-). Catalysed by aldehyde dehydrogenase: aldB (SBO_3588).
  Methylphosphonate <=> alpha-D-Ribose 1-methylphosphonate 5-triphosphate. ATP + Methylphosphonate <=> alpha-D-Ribose 1-methylphosphonate 5-triphosphate + Adenine (R10185, EC 2.7.8.37). Catalysed by alpha-D-ribose 1-methylphosphonate 5-triphosphate synthase subunit PhnL: phnL (SBO_4122); alpha-D-ribose 1-methylphosphonate 5-triphosphate synthase subunit PhnI: phnI (SBO_4125); alpha-D-ribose 1-methylphosphonate 5-triphosphate synthase subunit PhnH: phnH (SBO_4126); alpha-D-ribose 1-methylphosphonate 5-triphosphate synthase subunit PhnG: phnG (SBO_4127).
  alpha-D-Ribose 1-methylphosphonate 5-triphosphate <=> alpha-D-Ribose 1-methylphosphonate 5-phosphate. alpha-D-Ribose 1-methylphosphonate 5-triphosphate + H2O <=> alpha-D-Ribose 1-methylphosphonate 5-phosphate + Diphosphate (R10186, EC 3.6.1.63). Catalysed by alpha-D-ribose 1-methylphosphonate 5-triphosphate diphosphatase: phnM (SBO_4121).
  alpha-D-Ribose 1-methylphosphonate 5-phosphate <=> alpha-D-Ribose 1,2-cyclic phosphate 5-phosphate. alpha-D-Ribose 1-methylphosphonate 5-phosphate + S-Adenosyl-L-methionine + Reduced acceptor <=> alpha-D-Ribose 1,2-cyclic phosphate 5-phosphate + Methane + L-Methionine + 5'-Deoxyadenosine + Acceptor (R10204, EC 4.7.1.1). Catalysed by alpha-D-ribose 1-methylphosphonate 5-phosphate C-P lyase: phnJ (SBO_4124).
  alpha-D-Ribose 1,2-cyclic phosphate 5-phosphate <=> D-Ribose 1,5-bisphosphate. alpha-D-Ribose 1,2-cyclic phosphate 5-phosphate + H2O <=> D-Ribose 1,5-bisphosphate (R10205, EC 3.1.4.55). Catalysed by phosphoribosyl 1,2-cyclic phosphate phosphodiesterase: phnP (SBO_4118).
  D-Ribose 1,5-bisphosphate <=> 5-Phospho-alpha-D-ribose 1-diphosphate. D-Ribose 1,5-bisphosphate + ATP <=> 5-Phospho-alpha-D-ribose 1-diphosphate + ADP (R06836, EC 2.7.4.23). Catalysed by ribose 1,5-bisphosphokinase: phnN (SBO_4120).
  (S)-Lactate <=> Lactoyl-CoA. Lactoyl-CoA + Propanoate <=> (S)-Lactate + Propanoyl-CoA (R01449, EC 2.8.3.1). Catalysed by propionate CoA-transferase: SBO_4244.
  Methylglyoxal <=> Pyruvate. Methylglyoxal + NAD+ + H2O <=> Pyruvate + NADH + H+ (R00203, EC 1.2.1.22). Catalysed by lactaldehyde dehydrogenase / glycolaldehyde dehydrogenase: aldA.
  Acetyl phosphate <=> Acetate. Acetyl phosphate + H2O <=> Acetate + Orthophosphate (R00317, EC 3.6.1.7). Catalysed by acylphosphatase: SBO_2263.
  Pyruvate <=> Acetyl-CoA. Acetyl-CoA + Formate <=> CoA + Pyruvate (R00212, EC 2.3.1.54). Catalysed by formate C-acetyltransferase: pflB (SBO_2189), tdcE (SBO_2979).
  Pyruvate <=> (R)-Lactate. (R)-Lactate + NAD+ <=> Pyruvate + NADH + H+ (R00704, EC 1.1.1.28). Catalysed by D-lactate dehydrogenase (quinone): dld (SBO_1011); D-lactate dehydrogenase: ldhA (SBO_1686).
  Pyruvate <=> L-Cysteine. L-Cysteine + H2O <=> Hydrogen sulfide + Pyruvate + Ammonia (R00782, EC 4.4.1.13). Catalysed by cysteine-S-conjugate beta-lyase: metC; cysteine-S-conjugate beta-lyase: malY, SBO_2704.
  L-Cystine <=> Thiocysteine. L-Cystine + H2O <=> Pyruvate + Ammonia + Thiocysteine (R02408, EC 4.4.1.13). Catalysed by cysteine-S-conjugate beta-lyase: metC; cysteine-S-conjugate beta-lyase: malY, SBO_2704.
  L-Cysteate <=> 3-Sulfopyruvate. L-Cysteate + 2-Oxoglutarate <=> 3-Sulfopyruvate + L-Glutamate (R02433, EC 2.6.1.1). Catalysed by aspartate aminotransferase: aspC.
  D-Alanine <=> D-Alanyl-D-alanine. ATP + 2 D-Alanine <=> ADP + Orthophosphate + D-Alanyl-D-alanine (R01150, EC 6.3.2.4). Catalysed by D-alanine-D-alanine ligase: ddlB (SBO_0080), ddlA (SBO_0276).
  Pyruvate <=> Mercaptopyruvate. Mercaptopyruvate + Thioredoxin <=> Hydrogen sulfide + Pyruvate + Thioredoxin disulfide (R03105, EC 2.8.1.2). Catalysed by thiosulfate/3-mercaptopyruvate sulfurtransferase: sseA (SBO_2545).
  L-Cysteine <=> D-Cysteine (R00903, EC 5.1.1.10). Catalysed by amino-acid racemase: ygeA.
  D-Cysteine <=> Pyruvate. D-Cysteine + H2O <=> Hydrogen sulfide + Ammonia + Pyruvate (R01874, EC 4.4.1.15). Catalysed by D-cysteine desulfhydrase: yedO (SBO_1087).
  Pyruvate <=> Acetate. Pyruvate + Ubiquinone + H2O <=> Acetate + Ubiquinol + CO2 (R03145, EC 1.2.5.1). Catalysed by pyruvate dehydrogenase (quinone): poxB (SBO_0804).
  3-Sulfinylpyruvate <=> 3-Sulfino-L-alanine. 3-Sulfino-L-alanine + 2-Oxoglutarate <=> 3-Sulfinylpyruvate + L-Glutamate (R02619, EC 2.6.1.1). Catalysed by aspartate aminotransferase: aspC.
  L-Cysteine + [Enzyme]-cysteine <=> [Enzyme]-S-sulfanylcysteine. [Enzyme]-cysteine + L-Cysteine <=> [Enzyme]-S-sulfanylcysteine + L-Alanine (R07460, EC 2.8.1.7). Catalysed by cysteine desulfurase: yfhO (SBO_2554).
  3-Sulfino-L-alanine <=> Hypotaurine. 3-Sulfino-L-alanine <=> Hypotaurine + CO2 (R02466, EC 4.1.1.15). Catalysed by glutamate decarboxylase: gadB, gadA.
  Taurine <=> L-Cysteate. L-Cysteate <=> Taurine + CO2 (R01682, EC 4.1.1.15). Catalysed by glutamate decarboxylase: gadB, gadA.
  Pyruvate <=> (R)-Lactate. (R)-Lactate + Quinone <=> Pyruvate + Hydroquinone (R11591, EC 1.1.5.12). Catalysed by D-lactate dehydrogenase (quinone): dld.
  Mercaptopyruvate <=> L-Cysteine. L-Cysteine + 2-Oxoglutarate <=> Mercaptopyruvate + Glutamate (R00896, EC 2.6.1.1). Catalysed by aspartate aminotransferase: aspC.
  Methylglyoxal <=> Hydroxyacetone. Methylglyoxal + NADPH + H+ <=> Hydroxyacetone + NADP+ (R02528, EC 1.1.1.-). Catalysed by NADP-dependent alcohol dehydrogenase: yqhD (SBO_3004).
  Phosphoenolpyruvate <=> Pyruvate. Nucleoside triphosphate + Pyruvate <=> NDP + Phosphoenolpyruvate (R02320, EC 2.7.1.40). Catalysed by pyruvate kinase: pykA, pykF.
  2-Oxoglutarate <=> Succinyl-CoA. 2-Oxoglutarate + CoA + NAD+ <=> Succinyl-CoA + CO2 + NADH + H+ (R08549, EC 1.2.1.105). Catalysed by 2-oxoglutarate dehydrogenase E1 component: sucA; dihydrolipoyl dehydrogenase: lpdA; 2-oxoglutarate dehydrogenase E2 component (dihydrolipoamide succinyltransferase): sucB.
  D-Glutamate <=> D-Glutamine. D-Glutamine + H2O <=> D-Glutamate + Ammonia (R01579, EC 3.5.1.2). Catalysed by glutaminase: ybaS.
  L-Glutamine <=> D-Glutamine (R00579, EC 5.1.1.10). Catalysed by amino-acid racemase: ygeA.
  Succinate semialdehyde <=> 2,4-Dihydroxyhept-2-enedioate. Succinate semialdehyde + Pyruvate <=> 2,4-Dihydroxyhept-2-enedioate (R01647, EC 4.1.2.52). Catalysed by 4-hydroxy-2-oxoheptanedioate aldolase: hpaI (SBO_4407).
  4-Hydroxybutanoic acid <=> Succinate semialdehyde. 4-Hydroxybutanoic acid + NAD+ <=> Succinate semialdehyde + NADH + H+ (R01644, EC 1.1.1.61). Catalysed by 4-hydroxybutyrate dehydrogenase / sulfolactaldehyde 3-reductase: yihU.
  2-Methylprop-2-enoyl-CoA <=> (S)-3-Hydroxyisobutyryl-CoA. 2-Methylprop-2-enoyl-CoA + H2O <=> (S)-3-Hydroxyisobutyryl-CoA (R04224, EC 4.2.1.17). Catalysed by 3-hydroxyacyl-CoA dehydrogenase / enoyl-CoA hydratase / 3-hydroxybutyryl-CoA epimerase: SBO_2379.
  (9Z,12Z,15Z)-Octadecatrienoic acid <=> Phosphatidylcholine. Phosphatidylcholine + H2O <=> 1-Acyl-sn-glycero-3-phosphocholine + (9Z,12Z,15Z)-Octadecatrienoic acid (R07859, EC 3.1.1.4). Catalysed by phospholipase A1/A2: pldA (SBO_3833).
  (9Z,12Z,15Z)-Octadecatrienoic acid <=> Phosphatidylcholine. Phosphatidylcholine + H2O <=> 2-Acyl-sn-glycero-3-phosphocholine + (9Z,12Z,15Z)-Octadecatrienoic acid (R07860, EC 3.1.1.32). Catalysed by phospholipase A1/A2: pldA.
  D-Phenylalanine <=> Phenylpyruvate. D-Phenylalanine + H2O + Quinone <=> Phenylpyruvate + Ammonia + Hydroquinone (R01374, EC 1.4.5.1). Catalysed by D-amino-acid dehydrogenase: dadA (SBO_1883).
  L-Phenylalanine <=> N-Acetyl-L-phenylalanine. Acetyl-CoA + L-Phenylalanine <=> CoA + N-Acetyl-L-phenylalanine (R00693, EC 2.3.1.53). Catalysed by L-phenylalanine/L-methionine N-acetyltransferase: yhhY (SBO_3438).
  L-Phenylalanine <=> 2-Phenylacetamide. L-Phenylalanine + Oxygen <=> 2-Phenylacetamide + CO2 (R00698, EC 1.11.1.21). Catalysed by catalase-peroxidase: katG (SBO_3962).
  4-Hydroxyphenylacetate <=> 3,4-Dihydroxyphenylacetate. 4-Hydroxyphenylacetate + Oxygen + NADH + H+ <=> 3,4-Dihydroxyphenylacetate + NAD+ + H2O (R02698, EC 1.14.14.9). Catalysed by 4-hydroxyphenylacetate 3-monooxygenase: hpaB (SBO_4404); flavin reductase (NADH): hpaC.
  Mandelonitrile <=> Prunasin. Prunasin + H2O <=> Mandelonitrile + D-Glucose (R02558, EC 3.2.1.21). Catalysed by beta-glucosidase: bglX (SBO_1012).
  Prunasin <=> Amygdalin. Prunasin + D-Glucose <=> Amygdalin + H2O (R02985, EC 3.2.1.21). Catalysed by beta-glucosidase: bglX.
  Quercetin <=> Isoquercitrin. Isoquercitrin + H2O <=> Quercetin + beta-D-Glucose (R13065, EC 3.2.1.21). Catalysed by beta-glucosidase: bglX.
  4-Coumaryl alcohol <=> p-Hydroxyphenyl lignin (R04007, EC 1.11.1.21). Catalysed by catalase-peroxidase: katG.
  Coniferyl alcohol <=> Guaiacyl lignin (R02596, EC 1.11.1.21). Catalysed by catalase-peroxidase: katG.
